Polyprenyl Metabolism in an organism or community that the file does not name
Subsystem of SRR9206014.asm1 (Gibbons-Lab/2021_microbiome_course_data), a genome-scale metabolic model of an organism or community that the file does not name. It holds 8 reactions and 4 genes.
The model file names no subsystems; reactions are grouped by the subsystem or pathway that their identifiers have in BiGG, VMH, KEGG or MetaCyc, so a group may be only a fragment of its pathway.

1. HMEDS
   2-C-methyl-D-erythritol 2,4-cyclodiphosphate + 2 Reduced ferredoxin → 2 Oxidized ferredoxin + H2O + Hmbpp c  (cytosol)
   Genes: k141_53_31

2. HMEDR
   2 H+ + Hmbpp c + NADH → H2O + Isopentenyl diphosphate + NAD+  (cytosol)
   Genes: k141_26_66

3. DCPDPS
   Farnesyl diphosphate + 7 Isopentenyl diphosphate → (E,E,E,E,E,E,E,Z,Z) Decaprenyl diphosphate + 7 Diphosphate  (cytosol)
   MetaNetX MNXR97190

4. UDPDPS2
   (E,E,E,E,E,E,E,Z,Z) Decaprenyl diphosphate + Isopentenyl diphosphate + H+ → Diphosphate + Undecaprenyl diphosphate  (cytosol)
   Genes: k141_23_174
   MetaNetX MNXR105053

5. Decaprenyl synthase (DPPS), EC 2.5.1.91
   Farnesyl diphosphate + 7 Isopentenyl diphosphate → All trans Decaprenyl diphosphate + 7 Diphosphate  (cytosol)
   Genes: k141_23_174 or k141_4_16
   Rhea 27802, 27803; KEGG R09249; MetaNetX MNXR97778

6. Undecaprenyl-diphosphate synthase (UDPDPS)
   All trans Decaprenyl diphosphate + Isopentenyl diphosphate + H+ → Diphosphate + Undecaprenyl diphosphate  (cytosol)
   Genes: k141_23_174
   MetaNetX MNXR105052

7. IPDPUDCT
   Geranylgeranyl diphosphate + 7 Isopentenyl diphosphate + H+ → 7 Diphosphate + Undecaprenyl diphosphate  (cytosol)
   Genes: k141_23_174

8. 2C-methyl-D-erythritol 2,4 cyclodiphosphate dehydratase (MECDPDH)
   2-C-methyl-D-erythritol 2,4-cyclodiphosphate + H+ → 1-hydroxy-2-methyl-2-(E)-butenyl 4-diphosphate + H2O  (cytosol)
   Genes: k141_53_31
   MetaNetX MNXR101447